Organism: Rattus norvegicus
Category: Metabolic
Propagated by homology from PW022146

## Summary
A triglyceride (TG, triacylglycerol, TAG, or triacylglyceride) is an ester derived from glycerol and three fatty acids. Triglycerides are the main constituents of body fat in humans and other animals, as well as vegetable fat. They are also present in the blood to enable the bidirectional transference of adipose fat and blood glucose from the liver, and are a major component of human skin oils. (Wikipedia) De novo biosynthesis of triglycerides is also known as the phosphatidic acid pathway, and it is mainly associated with the liver and adipose tissue. All membrane-localized enzymes are coloured dark green in the image. First, dihydroxyacetone phosphate (or glycerone phosphate) from glycolysis is used by the cytosolic enzyme glycerol-3-phosphate dehydrogenase [NAD(+)] to synthesize sn-glycerol 3-phosphate. Second, the mitochondrial outer membrane enzyme glycerol-3-phosphate acyltransferase esterifies an acyl-group to the sn-1 position of sn-glycerol 3-phosphate to form 1-acyl-sn-glycerol 3-phosphate (lysophosphatidic acid or LPA). The next three steps are localized to the endoplasmic reticulum membrane. The enzyme 1-acyl-sn-glycerol-3-phosphate acyltransferase converts LPA into phosphatidic acid (1,2-diacyl-sn-glycerol 3-phosphate) by esterifying an acyl-group to the sn-2 position of the glycerol backbone. Next, magnesium-dependent phosphatidate phosphatase catalyzes the conversion of phosphatidic acid into diacylglycerol. Last, the enzyme diacylglycerol O-acyltransferase synthesizes triacylglycerol from diacylglycerol and a fatty acyl-CoA.

## Proteins
Glycerol-3-phosphate dehydrogenase [NAD(+)], cytoplasmic (Gpd1, Q5I0F4)

## Metabolites
Arachidonyl-CoA; Coenzyme A; DG(16:1(9Z)/22:0/0:0); Dihydroxyacetone phosphate; Docosanoyl-CoA; Glycerol 3-phosphate; Hydrogen Ion; LysoPA(16:1(9Z)/0:0); NAD; NADH; PA(16:1(9Z)/22:0); Palmitoleyl-CoA; Phosphate; TG(16:1(9Z)/22:0/20:4(5Z,8Z,11Z,14Z)); Water

## Reactions among these elements
1. Dihydroxyacetone phosphate + NADH => Glycerol 3-phosphate + NAD; catalyst: Glycerol-3-phosphate dehydrogenase [NAD(+)], cytoplasmic
2. Palmitoleyl-CoA + Glycerol 3-phosphate => Coenzyme A + LysoPA(16:1(9Z)/0:0); catalyst: Glycerol-3-phosphate acyltransferase (Gpat2), glycerol-3-phosphate acyltransferase
3. LysoPA(16:1(9Z)/0:0) + Docosanoyl-CoA => Coenzyme A + PA(16:1(9Z)/22:0); catalyst: 1-Acyl-sn-glycerol-3-phosphate acyltransferase
4. PA(16:1(9Z)/22:0) + Water => DG(16:1(9Z)/22:0/0:0) + Phosphate; catalyst: Phosphatidate phosphatase
5. DG(16:1(9Z)/22:0/0:0) + Arachidonyl-CoA => TG(16:1(9Z)/22:0/20:4(5Z,8Z,11Z,14Z)) + Coenzyme A; catalyst: Diacylglycerol O-acyltransferase

Pathway: De Novo Triacylglycerol Biosynthesis TG(16:1(9Z)/22:0/20:4(5Z,8Z,11Z,14Z)) (PW172445)